Sulfur relay system - Streptococcus pneumoniae P1031 (serotype 1)
KEGG pathway spp04122
Organism: Streptococcus pneumoniae P1031 (serotype 1) (Prokaryotes > Bacteria > Bacilli > Streptococcus)
Genes are placed on KEGG's reference pathway by orthology. The organism may not use every step.
Class: Genetic Information Processing > Folding, sorting and degradation

Interactions and regulation (reference wiring, genes placed by orthology):
* SPP_0888 [iscS]/SPP_1099 [iscS] activates thiI.

Genes:
* SPP_0888: cysteine desulphurase [K04487; EC 2.8.1.7]
* SPP_1099: cysteine desulfurase [K04487; EC 2.8.1.7]
* trmU (SPP_0186): tRNA (5-methylaminomethyl-2-thiouridylate)-methyltransferase [K00566; EC 2.8.1.13]
* thiI (SPP_0889): thiamine biosynthesis/tRNA modification protein ThiI [K03151; EC 2.8.1.4]
